One subsystem of v4.1.2 (Halion1/dFBA-Y.lipo), a genome-scale metabolic model of Yarrowia lipolytica: 55 reactions and 26 genes.

1. 2-oxo-4-methyl-3-carboxypentanoate decarboxylation, EC 2.6.1.42
   (2S)-2-isopropyl-3-oxosuccinate + H+ => 4-methyl-2-oxopentanoate + carbon dioxide  (cytoplasm)
   Genes: YALI0F19910g
   Note: Reaction included due to orthology and bidirectional BLAST with S. cerevisiae gene, added by getModelFromHomology

2. leucine transaminase, EC 2.6.1.42
   2-oxoglutarate + L-leucine <=> 4-methyl-2-oxopentanoate + L-glutamate  (cytoplasm)
   Genes: YALI0F19910g
   Evidence: PMID 9748245
   Note: Reaction included due to orthology and bidirectional BLAST with S. cerevisiae gene, added by getModelFromHomology

3. isoleucine transaminase, EC 2.6.1.42
   2-oxoglutarate + L-isoleucine <=> (S)-3-methyl-2-oxopentanoate + L-glutamate  (cytoplasm)
   Genes: YALI0F19910g
   Evidence: PMID 8798704
   Note: Reaction included due to orthology and bidirectional BLAST with S. cerevisiae gene, added by getModelFromHomology

4. valine transaminase, EC 2.6.1.42
   2-oxoglutarate + L-valine <=> 3-methyl-2-oxobutanoate + L-glutamate  (cytoplasm)
   Genes: YALI0F19910g
   Evidence: PMID 9748245
   Note: Reaction included due to orthology and bidirectional BLAST with S. cerevisiae gene, added by getModelFromHomology

5. 2-oxo-4-methyl-3-carboxypentanoate decarboxylation, EC 2.6.1.42
   (2S)-2-isopropyl-3-oxosuccinate + H+ => 4-methyl-2-oxopentanoate + carbon dioxide  (mitochondrion)
   Genes: YALI0D01265g
   Note: Reaction included due to orthology and bidirectional BLAST with S. cerevisiae gene, added by getModelFromHomology

6. leucine transaminase, EC 2.6.1.42
   2-oxoglutarate + L-leucine <=> 4-methyl-2-oxopentanoate + L-glutamate  (mitochondrion)
   Genes: YALI0D01265g
   Evidence: PMID 8798704
   Note: Reaction included due to orthology and bidirectional BLAST with S. cerevisiae gene, added by getModelFromHomology

7. 4-methyl-2-oxopentanoate dehydrogenase, EC 1.2.1.-
   4-methyl-2-oxopentanoate + coenzyme A + NAD => carbon dioxide + NADH + 3-methylbutanoyl-CoA  (mitochondrion)
   Genes: YALI0D08690g and YALI0F05038g and YALI0D20768g and YALI0D23815g
   Note: Manual curation from iYali4

8. 3-methylbutanoyl-CoA dehydrogenase;, EC 1.3.8.4
   FAD + 3-methylbutanoyl-CoA => FADH2 + 3-methylcrotonyl-CoA  (mitochondrion)
   Genes: YALI0D12573g
   Note: Manual curation from iYali4

9. 3-methylcrotonyl-CoA carboxylase, EC 6.4.1.4
   ATP + bicarbonate + 3-methylcrotonyl-CoA => ADP + phosphate + 3-methylglutaconyl-CoA  (mitochondrion)
   Genes: YALI0B14619g
   Note: Manual curation from iYali4

10. 3-methylglutaconyl-CoA dehydratase, EC 4.2.1.18
   H2O + 3-methylglutaconyl-CoA => 3-hydroxy-3-methylglutaryl-CoA  (mitochondrion)
   Note: Manual curation from iYali4

11. isoleucine transaminase, EC 2.6.1.42
   2-oxoglutarate + L-isoleucine <=> (S)-3-methyl-2-oxopentanoate + L-glutamate  (mitochondrion)
   Genes: YALI0D01265g
   Evidence: PMID 8798704
   Note: Reaction included due to orthology and bidirectional BLAST with S. cerevisiae gene, added by getModelFromHomology

12. (S)3-methyl-2-oxopentanoate dehydrogenase, EC 1.2.1.-
   (S)-3-methyl-2-oxopentanoate + coenzyme A + NAD => carbon dioxide + NADH + (S)-2-methylbutanoyl-CoA  (mitochondrion)
   Genes: YALI0D08690g and YALI0F05038g and YALI0D20768g and YALI0D23815g
   Note: Manual curation from iYali4

13. valine transaminase, mitochondiral, EC 2.6.1.42
   2-oxoglutarate + L-valine <=> 3-methyl-2-oxobutanoate + L-glutamate  (mitochondrion)
   Genes: YALI0D01265g
   Evidence: PMID 9748245
   Note: Reaction included due to orthology and bidirectional BLAST with S. cerevisiae gene, added by getModelFromHomology

14. 3-methyl-2-oxopentanoate dehydrogenase, EC 1.2.1.-
   3-methyl-2-oxobutanoate + coenzyme A + NAD => carbon dioxide + NADH + 2-methylpropanoyl-CoA  (mitochondrion)
   Genes: YALI0D08690g and YALI0F05038g and YALI0D20768g and YALI0D23815g
   Note: Manual curation from iYali4

15. 4-aminobutyrate transaminase, EC 2.6.1.19
   2-oxoglutarate + gamma-aminobutyrate => L-glutamate + succinic semialdehyde  (cytoplasm)
   Genes: YALI0E18238g
   Evidence: PMID 10590462
   Note: Reaction included due to bidirectional BLAST with S. cerevisiae gene, added by getModelFromHomology

16. acetyl-CoA C-acyltransferase (palmitoyl-CoA), EC 2.3.1.16
   3-oxooctadecanoyl-CoA + coenzyme A => acetyl-CoA + palmitoyl-CoA  (peroxisome)
   Genes: YALI0E18568g
   Note: Reaction included due to orthology and bidirectional BLAST with S. cerevisiae gene, added by getModelFromHomology

17. acetyl-CoA C-acyltransferase (tetracosanoyl-CoA), EC 2.3.1.16
   3-oxohexacosanoyl-CoA + coenzyme A => acetyl-CoA + tetracosanoyl-CoA  (peroxisome)
   Genes: YALI0E18568g
   Note: Reaction included due to orthology and bidirectional BLAST with S. cerevisiae gene, added by getModelFromHomology

18. acetyl-CoA C-acyltransferase (myristoyl-CoA), EC 2.3.1.16
   3-oxopalmitoyl-CoA + coenzyme A => acetyl-CoA + myristoyl-CoA  (peroxisome)
   Genes: YALI0E18568g
   Note: Reaction included due to orthology and bidirectional BLAST with S. cerevisiae gene, added by getModelFromHomology

19. acetyl-CoA C-acetyltransferase, EC 2.3.1.9
   2 acetyl-CoA => acetoacetyl-CoA + coenzyme A  (cytoplasm)
   Genes: YALI0B08536g or YALI0E11099g

20. hydroxymethylglutaryl CoA synthase, EC 2.3.3.10
   acetoacetyl-CoA + acetyl-CoA + H2O => 3-hydroxy-3-methylglutaryl-CoA + coenzyme A + H+  (cytoplasm)
   Genes: YALI0F30481g
   Note: Reaction included due to orthology and bidirectional BLAST with S. cerevisiae gene, added by getModelFromHomology

21. acetyl-CoA C-acyltransferase (lauroyl-CoA), EC 2.3.1.16
   3-oxotetradecanoyl-CoA + coenzyme A => acetyl-CoA + lauroyl-CoA  (peroxisome)
   Genes: YALI0E18568g
   Note: Reaction included due to orthology and bidirectional BLAST with S. cerevisiae gene, added by getModelFromHomology

22. acetyl-CoA C-acyltransferase (octanoyl-CoA), EC 2.3.1.16
   3-oxodecanoyl-CoA + coenzyme A => acetyl-CoA + octanoyl-CoA  (peroxisome)
   Genes: YALI0E18568g
   Note: Reaction included due to orthology and bidirectional BLAST with S. cerevisiae gene, added by getModelFromHomology

23. acetyl-CoA C-acyltransferase (decanoyl-CoA), EC 2.3.1.16
   3-oxolauroyl-CoA + coenzyme A => acetyl-CoA + decanoyl-CoA  (peroxisome)
   Genes: YALI0E18568g
   Note: Reaction included due to orthology and bidirectional BLAST with S. cerevisiae gene, added by getModelFromHomology

24. aldehyde dehydrogenase (acetaldehyde, NADP), EC 1.2.1.4
   acetaldehyde + H2O + NADP(+) => acetate + 2 H+ + NADPH  (cytoplasm)
   Genes: YALI0C03025g or YALI0D07942g or YALI0E00264g or YALI0F04444g
   Evidence: PMID 15256563
   Note: Reaction included due to orthology with S. cerevisiae gene, added by getModelFromHomology

25. aldehyde dehydrogenase (acetylaldehyde, NAD), EC 1.2.1.5
   acetaldehyde + H2O + NAD => acetate + 2 H+ + NADH  (mitochondrion)
   Genes: YALI0C03025g or YALI0D07942g or YALI0E00264g or YALI0F04444g
   Evidence: PMID 15256563
   Note: Reaction included due to orthology with S. cerevisiae gene, added by getModelFromHomology

26. aldehyde dehydrogenase (acetylaldehyde, NADP), EC 1.2.1.5
   acetaldehyde + H2O + NADP(+) => acetate + 2 H+ + NADPH  (mitochondrion)
   Genes: YALI0C03025g or YALI0D07942g or YALI0E00264g or YALI0F04444g
   Evidence: PMID 15256563
   Note: Reaction included due to orthology with S. cerevisiae gene, added by getModelFromHomology

27. aldehyde dehydrogenase (indole-3-acetaldehyde, NAD), EC 1.2.1.5
   H2O + indol-3-ylacetaldehyde + NAD => 2 H+ + indole-3-acetate + NADH  (mitochondrion)
   Genes: YALI0C03025g or YALI0D07942g or YALI0E00264g or YALI0F04444g
   Note: Reaction included due to orthology with S. cerevisiae gene, added by getModelFromHomology

28. aldehyde dehydrogenase (indole-3-acetaldehyde, NADP), EC 1.2.1.4
   H2O + indol-3-ylacetaldehyde + NADP(+) => 2 H+ + indole-3-acetate + NADPH  (cytoplasm)
   Genes: YALI0C03025g or YALI0D07942g or YALI0E00264g or YALI0F04444g
   Note: Reaction included due to orthology with S. cerevisiae gene, added by getModelFromHomology

29. aldehyde dehydrogenase (indole-3-acetaldehyde, NADP), EC 1.2.1.5
   H2O + indol-3-ylacetaldehyde + NADP(+) => 2 H+ + indole-3-acetate + NADPH  (mitochondrion)
   Genes: YALI0C03025g or YALI0D07942g or YALI0E00264g or YALI0F04444g
   Evidence: PMID 9675847
   Note: Reaction included due to orthology with S. cerevisiae gene, added by getModelFromHomology

30. Aminobutyraldehyde dehydrogenase, EC 1.2.1.5
   4-aminobutanal + H2O + NAD => gamma-aminobutyrate + 2 H+ + NADH  (mitochondrion)
   Genes: YALI0C03025g or YALI0D07942g or YALI0E00264g or YALI0F04444g

31. glycine cleavage system, EC 1.4.4.2, 1.8.1.4, 2.1.2.10
   L-glycine + NAD + THF => 5,10-methylenetetrahydrofolate + ammonium + carbon dioxide + NADH  (mitochondrion)
   Genes: YALI0E00242g and YALI0F02849g and YALI0D20768g and YALI0A09856g
   Note: Reaction included due to orthology and bidirectional BLAST with S. cerevisiae gene, added by getModelFromHomology, manual curated grRules

32. pyruvate dehydrogenase, EC 1.2.4.1, 1.8.1.4, 2.3.1.12
   coenzyme A + NAD + pyruvate => acetyl-CoA + carbon dioxide + NADH  (mitochondrion)
   Genes: YALI0E27005g and YALI0F20702g and YALI0D20768g and YALI0B09845g and YALI0D23683g
   Evidence: PMID 8433986
   Note: Reaction included due to orthology and bidirectional BLAST with S. cerevisiae gene, added by getModelFromHomology, manual curated grRules

33. acetyl-CoA C-acetyltransferase, EC 2.3.1.9
   2 acetyl-CoA => acetoacetyl-CoA + coenzyme A  (mitochondrion)
   Genes: YALI0B08536g or YALI0E11099g

34. hydroxymethylglutaryl CoA synthase, EC 2.3.3.10
   acetoacetyl-CoA + acetyl-CoA + H2O => 3-hydroxy-3-methylglutaryl-CoA + coenzyme A + H+  (mitochondrion)
   Genes: YALI0F30481g
   Note: Reaction included due to orthology and bidirectional BLAST with S. cerevisiae gene, added by getModelFromHomology

35. tetrahydrofolate aminomethyltransferase, EC 1.4.4.2, 1.8.1.4, 2.1.2.10
   5,10-methenyl-THF + H2O => 5-formyltetrahydrofolic acid + H+  (mitochondrion)
   Genes: YALI0E00242g and YALI0F02849g and YALI0D20768g and YALI0A09856g
   Note: Reaction included due to orthology and bidirectional BLAST with S. cerevisiae gene, added by getModelFromHomology, manual curated grRules

36. acetyl-CoA C-acyltransferase (acetyl-CoA), EC 2.3.1.16
   coenzyme A + acetoacetyl-CoA => 2 acetyl-CoA  (peroxisome)
   Genes: YALI0E18568g
   Evidence: PMID 12697341
   Note: Reaction included due to orthology and bidirectional BLAST with S. cerevisiae gene, added by getModelFromHomology

37. acetyl-CoA C-acyltransferase (butanoyl-CoA), EC 2.3.1.16
   coenzyme A + 3-oxohexanoyl-CoA => acetyl-CoA + butanoyl-CoA  (peroxisome)
   Genes: YALI0E18568g
   Evidence: PMID 12697341
   Note: Reaction included due to orthology and bidirectional BLAST with S. cerevisiae gene, added by getModelFromHomology

38. acetyl-CoA C-acyltransferase (hexanoyl-CoA), EC 2.3.1.16
   coenzyme A + 3-oxooctanoyl-CoA => acetyl-CoA + hexanoyl-CoA  (peroxisome)
   Genes: YALI0E18568g
   Evidence: PMID 12697341
   Note: Reaction included due to orthology and bidirectional BLAST with S. cerevisiae gene, added by getModelFromHomology

39. acetyl-CoA C-acyltransferase (stearoyl-CoA), EC 2.3.1.16
   coenzyme A + 3-oxoicosanoyl-CoA => acetyl-CoA + stearoyl-CoA  (peroxisome)
   Genes: YALI0E18568g
   Evidence: PMID 12697341
   Note: Reaction included due to orthology and bidirectional BLAST with S. cerevisiae gene, added by getModelFromHomology

40. acetyl-CoA C-acyltransferase (icosanoyl-CoA), EC 2.3.1.16
   coenzyme A + 3-oxodocosanoyl-CoA => acetyl-CoA + icosanoyl-CoA  (peroxisome)
   Genes: YALI0E18568g
   Evidence: PMID 12697341
   Note: Reaction included due to orthology and bidirectional BLAST with S. cerevisiae gene, added by getModelFromHomology

41. acetyl-CoA C-acyltransferase (docosanoyl-CoA), EC 2.3.1.16
   coenzyme A + 3-oxotetracosanoyl-CoA => acetyl-CoA + docosanoyl-CoA  (peroxisome)
   Genes: YALI0E18568g
   Evidence: PMID 12697341
   Note: Reaction included due to orthology and bidirectional BLAST with S. cerevisiae gene, added by getModelFromHomology

42. acetyl-CoA C-acyltransferase (cis-tetradec-7-enoyl-CoA), EC 2.3.1.16
   coenzyme A + 3-oxo-cis-hexadec-9-enoyl-CoA => acetyl-CoA + cis-tetradec-7-enoyl-CoA  (peroxisome)
   Genes: YALI0E18568g
   Evidence: PMID 12697341
   Note: Reaction included due to orthology and bidirectional BLAST with S. cerevisiae gene, added by getModelFromHomology

43. acetyl-CoA C-acyltransferase (cis-dodec-5-enoyl-CoA), EC 2.3.1.16
   coenzyme A + 3-oxo-cis-tetradec-7-enoyl-CoA => acetyl-CoA + cis-dodec-5-enoyl-CoA  (peroxisome)
   Genes: YALI0E18568g
   Evidence: PMID 12697341
   Note: Reaction included due to orthology and bidirectional BLAST with S. cerevisiae gene, added by getModelFromHomology

44. acetyl-CoA C-acyltransferase (cis-dec-3-enoyl-CoA), EC 2.3.1.16
   coenzyme A + 3-oxo-cis-dodec-5-enoyl-CoA => acetyl-CoA + cis-dec-3-enoyl-CoA  (peroxisome)
   Genes: YALI0E18568g
   Evidence: PMID 12697341
   Note: Reaction included due to orthology and bidirectional BLAST with S. cerevisiae gene, added by getModelFromHomology

45. acetyl-CoA C-acyltransferase (cis-hexadec-7-enoyl-CoA), EC 2.3.1.16
   coenzyme A + 3-oxo-cis-octadec-9-enoyl-CoA => acetyl-CoA + cis-hexadec-7-enoyl-CoA  (peroxisome)
   Genes: YALI0E18568g
   Evidence: PMID 12697341
   Note: Reaction included due to orthology and bidirectional BLAST with S. cerevisiae gene, added by getModelFromHomology

46. acetyl-CoA C-acyltransferase (cis-tetradec-5-enoyl-CoA), EC 2.3.1.16
   coenzyme A + 3-oxo-cis-hexadec-7-enoyl-CoA => acetyl-CoA + cis-tetradec-5-enoyl-CoA  (peroxisome)
   Genes: YALI0E18568g
   Evidence: PMID 12697341
   Note: Reaction included due to orthology and bidirectional BLAST with S. cerevisiae gene, added by getModelFromHomology

47. acetyl-CoA C-acyltransferase (cis-dodec-3-enoyl-CoA), EC 2.3.1.16
   coenzyme A + 3-oxo-cis-tetradec-5-enoyl-CoA => acetyl-CoA + cis-dodec-3-enoyl-CoA  (peroxisome)
   Genes: YALI0E18568g
   Evidence: PMID 12697341
   Note: Reaction included due to orthology and bidirectional BLAST with S. cerevisiae gene, added by getModelFromHomology

48. glycine-cleavage complex (lipoamide), EC 1.4.4.2, 1.8.1.4, 2.1.2.10
   H+ + L-glycine + lipoamide => carbon dioxide + S(8)-aminomethyldihydrolipoamide  (mitochondrion)
   Genes: YALI0E00242g and YALI0F02849g and YALI0D20768g and YALI0A09856g
   Note: Reaction included due to orthology and bidirectional BLAST with S. cerevisiae gene, added by getModelFromHomology, manual curated grRules

49. glycine-cleavage system (lipoamide), EC 1.4.4.2, 1.8.1.4, 2.1.2.10
   S(8)-aminomethyldihydrolipoamide + THF => 5,10-methylenetetrahydrofolate + ammonium + dihydrolipoamide  (mitochondrion)
   Genes: YALI0E00242g and YALI0F02849g and YALI0D20768g and YALI0A09856g
   Note: Reaction included due to orthology and bidirectional BLAST with S. cerevisiae gene, added by getModelFromHomology, manual curated grRules

50. glycine-cleavage complex (lipoamide), EC 1.2.4.2, 1.4.4.2, 1.8.1.4, 2.1.2.10, 2.3.1.61
   dihydrolipoamide + NAD => H+ + lipoamide + NADH  (mitochondrion)
   Genes: YALI0E00242g and YALI0F02849g and YALI0D20768g and YALI0A09856g
   Note: Reaction included due to orthology and bidirectional BLAST with S. cerevisiae gene, added by getModelFromHomology, manual curated grRules

51. oxoglutarate dehydrogenase (lipoamide), EC 1.2.4.2, 1.8.1.4, 2.3.1.61
   2-oxoglutarate + H+ + lipoamide => carbon dioxide + S(8)-succinyldihydrolipoamide  (mitochondrion)
   Genes: YALI0E16929g and YALI0D20768g and YALI0E33517g
   Evidence: PMID 10224250
   Note: Reaction included due to bidirectional BLAST with S. cerevisiae gene, added by getModelFromHomology

52. oxoglutarate dehydrogenase (dihydrolipoamide S-succinyltransferase), EC 1.2.4.2, 1.8.1.4, 2.3.1.61
   coenzyme A + S(8)-succinyldihydrolipoamide => dihydrolipoamide + succinyl-CoA  (mitochondrion)
   Genes: YALI0E16929g and YALI0D20768g and YALI0E33517g
   Evidence: PMID 2178788
   Note: Reaction included due to bidirectional BLAST with S. cerevisiae gene, added by getModelFromHomology

53. glycine-cleavage complex (lipoylprotein), EC 1.4.4.2, 1.8.1.4, 2.1.2.10
   H+ + L-glycine + lipoylprotein => carbon dioxide + S(8)-aminomethyldihydrolipoylprotein  (mitochondrion)
   Genes: YALI0E00242g and YALI0F02849g and YALI0D20768g and YALI0A09856g
   Note: Reaction included due to orthology and bidirectional BLAST with S. cerevisiae gene, added by getModelFromHomology, manual curated grRules

54. glycine-cleavage complex (lipoylprotein), EC 1.4.4.2, 1.8.1.4, 2.1.2.10
   S(8)-aminomethyldihydrolipoylprotein + THF => 5,10-methylenetetrahydrofolate + ammonium + dihydrolipoylprotein  (mitochondrion)
   Genes: YALI0E00242g and YALI0F02849g and YALI0D20768g and YALI0A09856g
   Note: Reaction included due to orthology and bidirectional BLAST with S. cerevisiae gene, added by getModelFromHomology, manual curated grRules

55. glycine-cleavage complex (lipoylprotein), EC 1.4.4.2, 1.8.1.4, 2.1.2.10
   dihydrolipoylprotein + NAD => H+ + lipoylprotein + NADH  (mitochondrion)
   Genes: YALI0E00242g and YALI0F02849g and YALI0D20768g and YALI0A09856g
   Note: Reaction included due to orthology and bidirectional BLAST with S. cerevisiae gene, added by getModelFromHomology, manual curated grRules

Subsystem: Valine, leucine and isoleucine degradation